Lysine degradation in Lactiplantibacillus plantarum
Subsystem of Lactobacillus plantarum strain B21 (Tjmoutinho/Lactobacillus), a genome-scale metabolic model of Lactiplantibacillus plantarum. It holds 3 reactions and 2 genes.
The model file names no subsystems; reactions are grouped by the subsystem or pathway that their identifiers have in BiGG, VMH, KEGG or MetaCyc, so a group may be only a fragment of its pathway.

- L-3-Aminobutyryl-CoA <=> NH3 + H+ + Crotonyl-CoA in the cytosol. L-3-Aminobutyryl-CoA ammonia-lyase (EC 4.3.1.14), encoded by 1590_._144_._peg_._2419.
- 2-Oxo-6-aminocaproate => H2O + H+ + delta1-Piperideine-2-carboxylate in the cytosol. 6-Amino-2-oxohexanoate cyclation, no gene assigned.
- H2O + NADP + Lysopine <=> NADPH + Pyruvate + L-Lysine + H+ in the cytosol. N2-(D-1-carboxylethyl)-L-lysine:NADP+ oxidoreductase (L-lysine-forming) (EC 1.5.1.16), encoded by 1590_._144_._peg_._501.